Ubiquinone and other terpenoid-quinone biosynthesis in Neisseria sicca
Subsystem of 490.6 (emmamglass/PATHGENN), a genome-scale metabolic model of Neisseria sicca. It holds 17 reactions and 19 genes.
The model file names no subsystems; reactions are grouped by the subsystem or pathway that their identifiers have in BiGG, VMH, KEGG or MetaCyc, so a group may be only a fragment of its pathway.
Gene identifiers with a prefix, such as tmr:Tmar_1264, appear to be sequence matches in KEGG and can belong to other species.

1. R08774 (rxn15783_c), EC 2.1.1.201
   2-Polyprenyl-6-methoxy-1,4-benzoquinone + S-Adenosyl-L-methionine ⇌ 2-Polyprenyl-3-methyl-6-methoxy-1,4-benzoquinone + S-Adenosyl-homocysteine + H+  (cytosol)
   Genes: tmr:Tmar_1264 or nsi:A6J88_10195 or nsi:A6J88_08850 or amt:Amet_1440

2. S-Adenosyl-L-Methione:Demethylmenaquinone Methyltransferase (rxn06831_c), EC 2.1.1.163
   2dmmq7 + S-Adenosyl-L-methionine ⇌ mql7 + S-Adenosyl-homocysteine + H+  (cytosol)
   Genes: tmr:Tmar_1264 or nsi:A6J88_10195 or nsi:A6J88_08850 or amt:Amet_1440

3. S-adenosyl-L-methione:demethylmenaquinol methyltransferase (rxn16584_c), EC 2.1.1.163
   Demethylmenaquinol + S-Adenosyl-L-methionine ⇌ Menaquinol + S-Adenosyl-homocysteine + H+  (cytosol)
   Genes: tmr:Tmar_1264 or nsi:A6J88_10195 or nsi:A6J88_08850 or amt:Amet_1440

4. R05614 (rxn32357_c), EC 2.1.1.64
   2-Octaprenyl-3-methyl-5-hydroxy-6-methoxy-1,4-benzoquinone + S-Adenosyl-L-methionine ⇌ Ubiquinone-8 + S-Adenosyl-homocysteine + 3 H+  (cytosol)
   Genes: nsi:A6J88_04270

5. S-Adenosyl-L-Methionine:3-(All-Trans-Octaprenyl)Benzene-1,2-Diol 2-O-Methyltransferase (rxn03395_c), EC 2.1.1.222
   2-Octaprenyl-6-hydroxyphenol + S-Adenosyl-L-methionine ⇌ 2-Octaprenyl-6-methoxyphenol + S-Adenosyl-homocysteine + H+  (cytosol)
   Genes: nsi:A6J88_04270

6. S-Adenosyl-L-Methionine:3-Polyprenylcatechol 1-O-Methyltransferase; (rxn33220_c), EC 2.1.1.-, 2.1.1.222
   3-Polyprenylcatechol + S-Adenosyl-L-methionine ⇌ 2-Polyprenyl-6-methoxyphenol + S-Adenosyl-homocysteine + H+  (cytosol)
   Genes: nsi:A6J88_04270

7. R08781 (rxn15785_c), EC 2.1.1.114, 2.1.1.64
   2-Polyprenyl-3-methyl-5-hydroxy-6-methoxy-1,4-benzoquinone + S-Adenosyl-L-methionine ⇌ S-Adenosyl-homocysteine + Q  (cytosol)
   Genes: nsi:A6J88_04270

8. Nadh:Menaquinone Oxidoreductase (rxn11156_c), EC 1.6.5.2
   NADH + H+ + mql7 ⇌ NAD + Menaquinol  (cytosol)
   Genes: nsi:A6J88_01510 or dat:HRM2_16600 or nsi:A6J88_07345 or nsi:A6J88_08805 or esj:SJ05684_b55300

9. rxn03397_c, EC 2.1.1.201
   2-Octaprenyl-6-methoxy-1,4-benzoquinone + S-Adenosyl-L-methionine → 2-Octaprenyl-3-methyl-6-methoxy-1,4-benzoquinone + S-Adenosyl-homocysteine + H+  (cytosol)
   Genes: tmr:Tmar_1264 or nsi:A6J88_10195 or nsi:A6J88_08850 or amt:Amet_1440

10. rxn04674 (rxn04674_c), EC 2.1.1.163
   Demethylphylloquinone + S-Adenosyl-L-methionine → Vitamin K1 + S-Adenosyl-homocysteine + H+  (cytosol)
   Genes: tmr:Tmar_1264 or nsi:A6J88_10195 or nsi:A6J88_08850 or amt:Amet_1440

11. 4-hydroxy-3-polyprenylbenzoate carboxy-lyase (rxn33766_c), EC 4.1.1.-
   2-Polyprenylphenol + CO2 ⇌ H+ + 4-Hydroxy-3-polyprenylbenzoate  (cytosol)
   Genes: nsi:A6J88_06160 or nsi:A6J88_00295

12. Polyisopentenylpyrolinate:4-hydroxybenzoate nonaprenyltransferase (rxn11643_c), EC 2.5.1.-, 2.5.1.39
   Polyprenyl diphosphate + 4-Hydroxybenzoate ⇌ 4-Hydroxy-3-polyprenylbenzoate + PPi + H+  (cytosol)
   Genes: nsi:A6J88_12975

13. Tyrosine Transaminase (rxn37937_c), EC 2.6.1.1, 2.6.1.5, 2.6.1.57
   L-Tyrosine + 2-Oxoglutarate ⇌ L-Glutamate + p-hydroxyphenylpyruvate  (cytosol)
   Genes: pmut:DPM13_18890 or nsi:A6J88_01530 or nsi:A6J88_06310 or nsi:A6J88_01010

14. rxn03394 (rxn03394_c), EC 1.14.13.-
   2-Octaprenylphenol + NADPH + O2 + H+ → 2-Octaprenyl-6-hydroxyphenol + H2O + NADP  (cytosol)
   Genes: nsi:A6J88_05160

15. 2-polyprenylphenol,NADPH:oxygen oxidoreductase (6-hydroxylating) (rxn32466_c)
   NADPH + O2 + H+ + 2-Polyprenylphenol ⇌ H2O + NADP + 3-Polyprenylcatechol  (cytosol)
   Genes: nsi:A6J88_05160

16. chorismate pyruvate-lyase (4-hydroxybenzoate-forming) (rxn00966_c), EC 4.1.3.40
   Chorismate → Pyruvate + 4-Hydroxybenzoate  (cytosol)
   Genes: nsi:A6J88_00155

17. All-Trans-Octaprenyl-Diphosphate:4-Hydroxybenzoate 3-Octaprenyltransferase (rxn03893_c), EC 2.5.1.-, 2.5.1.39
   4-Hydroxybenzoate + Farnesylfarnesylgeraniol → 3-Octaprenyl-4-hydroxybenzoate + PPi + H+  (cytosol)
   Genes: nsi:A6J88_12975

Genes: tmr:Tmar_1264, nsi:A6J88_10195, nsi:A6J88_08850, amt:Amet_1440, nsi:A6J88_01510, dat:HRM2_16600, nsi:A6J88_07345, nsi:A6J88_08805, esj:SJ05684_b55300, nsi:A6J88_12975, nsi:A6J88_04270, nsi:A6J88_06160, nsi:A6J88_00295, pmut:DPM13_18890, nsi:A6J88_01530, nsi:A6J88_06310, nsi:A6J88_01010, nsi:A6J88_05160, nsi:A6J88_00155